A KEGG organism pathway
Organism: Spiroplasma mirum ATCC 29335 (Prokaryotes > Bacteria > Mycoplasmatota > Spiroplasma)
The steps and any description are KEGG's general ones. This genome's genes are matched to them by orthology.

[Reaction sequence 1]
1. Pantothenate => D-4'-Phosphopantothenate. ATP + Pantothenate <=> ADP + D-4'-Phosphopantothenate (R03018, EC 2.7.1.33). Catalysed by type III pantothenate kinase: SMM_0748.
2. D-4'-Phosphopantothenate => (R)-4'-Phosphopantothenoyl-L-cysteine. CTP + D-4'-Phosphopantothenate + L-Cysteine <=> CMP + Diphosphate + (R)-4'-Phosphopantothenoyl-L-cysteine (R04231, EC 6.3.2.5). Catalysed by phosphopantothenoylcysteine decarboxylase / phosphopantothenate---cysteine ligase: dfp (SMM_0749).
3. (R)-4'-Phosphopantothenoyl-L-cysteine => Pantetheine 4'-phosphate. (R)-4'-Phosphopantothenoyl-L-cysteine <=> Pantetheine 4'-phosphate + CO2 (R03269, EC 4.1.1.36). Catalysed by phosphopantothenoylcysteine decarboxylase / phosphopantothenate---cysteine ligase: dfp.
4. Pantetheine 4'-phosphate => Dephospho-CoA. ATP + Pantetheine 4'-phosphate <=> Diphosphate + Dephospho-CoA (R03035, EC 2.7.7.3). Catalysed by pantetheine-phosphate adenylyltransferase: SMM_0254.
5. Dephospho-CoA => CoA. ATP + Dephospho-CoA <=> ADP + CoA (R00130, EC 2.7.1.24). Catalysed by dephospho-CoA kinase: coaE (SMM_0922).

[Reaction sequence 2]
1. Tetrahydrofolate => 5,10-Methylenetetrahydrofolate. 5,10-Methylenetetrahydrofolate + Glycine + H2O <=> Tetrahydrofolate + L-Serine (R00945, EC 2.1.2.1). Catalysed by glycine hydroxymethyltransferase: glyA (SMM_1130).
2. 5,10-Methylenetetrahydrofolate <=> 5,10-Methenyltetrahydrofolate. 5,10-Methylenetetrahydrofolate + NADP+ <=> 5,10-Methenyltetrahydrofolate + NADPH (R01220, EC 1.5.1.5). Catalysed by methylenetetrahydrofolate dehydrogenase (NADP+) / methenyltetrahydrofolate cyclohydrolase: folD (SMM_0752).
3. 5,10-Methenyltetrahydrofolate <=> 10-Formyltetrahydrofolate. 5,10-Methenyltetrahydrofolate + H2O <=> 10-Formyltetrahydrofolate + H+ (R01655, EC 3.5.4.9). Catalysed by methylenetetrahydrofolate dehydrogenase (NADP+) / methenyltetrahydrofolate cyclohydrolase: folD.
4. 10-Formyltetrahydrofolate => Tetrahydrofolate. Tetrahydrofolate + Formate + ATP <=> ADP + Orthophosphate + 10-Formyltetrahydrofolate (R00943, EC 6.3.4.3). Catalysed by formate--tetrahydrofolate ligase: fhs (SMM_0751).

[Reaction sequence 3 (genes listed for only part of it)]
1. IMP => N6-(1,2-Dicarboxyethyl)-AMP. GTP + IMP + L-Aspartate <=> GDP + Orthophosphate + N6-(1,2-Dicarboxyethyl)-AMP (R01135, EC 6.3.4.4). Catalysed by adenylosuccinate synthase: purA (SMM_0232).
2. N6-(1,2-Dicarboxyethyl)-AMP => AMP. N6-(1,2-Dicarboxyethyl)-AMP <=> Fumarate + AMP (R01083, EC 4.3.2.2). Catalysed by adenylosuccinate lyase: adsL (SMM_0233).
3. AMP => ADP. ATP + AMP <=> 2 ADP (R00127, EC 2.7.4.3). Catalysed by adenylate kinase: SMM_0294.
4. ADP => ATP. Reaction R00331. No gene is listed for this step.

[Reaction sequence 4 (genes listed for only part of it)]
1. UMP <=> UDP. ATP + UMP <=> ADP + UDP (R00158, EC 2.7.4.22). Catalysed by uridylate kinase: pyrH (SMM_0829).
2. UDP <=> UTP. Reaction R00156. No gene is listed for this step.
3. UTP => CTP. ATP + UTP + Ammonia <=> ADP + Orthophosphate + CTP (R00571, EC 6.3.4.2). Catalysed by CTP synthase: ctpS (SMM_0218). Alternatively: ATP + UTP + L-Glutamine + H2O <=> ADP + Orthophosphate + CTP + L-Glutamate (R00573, EC 6.3.4.2). Catalysed by CTP synthase: ctpS.
4. CTP <=> CDP. Reaction R00570. No gene is listed for this step.

[Further reactions]
  L-Glutamate => L-Glutamyl-tRNA(Glu). tRNA(Glu) + L-Glutamate + ATP <=> L-Glutamyl-tRNA(Glu) + Diphosphate + AMP (R05578, EC 6.1.1.24). Catalysed by nondiscriminating glutamyl-tRNA synthetase: earS (SMM_0215).
  5-Amino-6-(5'-phospho-D-ribitylamino)uracil => 5-Amino-6-(1-D-ribitylamino)uracil. 5-Amino-6-(5'-phospho-D-ribitylamino)uracil + H2O <=> 5-Amino-6-(1-D-ribitylamino)uracil + Orthophosphate (R07280, EC 3.1.3.104). Catalysed by 5-amino-6-(5-phospho-D-ribitylamino)uracil phosphatase: SMM_0154.
  Riboflavin => FMN. ATP + Riboflavin <=> ADP + FMN (R00549, EC 2.7.1.26). Catalysed by riboflavin kinase / FMN adenylyltransferase: SMM_0746.
  FMN => FAD. ATP + FMN <=> Diphosphate + FAD (R00161, EC 2.7.7.2). Catalysed by riboflavin kinase / FMN adenylyltransferase: SMM_0746.
  Adenylyl-[sulfur-carrier protein] => Thiocarboxy-[sulfur-carrier protein]. [Enzyme]-S-sulfanylcysteine + Adenylyl-[sulfur-carrier protein] + Reduced acceptor <=> AMP + Thiocarboxy-[sulfur-carrier protein] + [Enzyme]-cysteine + Acceptor (R07461, EC 2.8.1.4). Catalysed by tRNA uracil 4-sulfurtransferase: thiI (SMM_0944).
  Cob(II)yrinate a,c diamide => Adenosyl cobyrinate a,c diamide. 2 ATP + 2 Cob(II)yrinate a,c diamide + [Reduced NADPH---hemoprotein reductase] <=> 2 Triphosphate + 2 Adenosyl cobyrinate a,c diamide + [Oxidized NADPH---hemoprotein reductase] (R12184, EC 2.5.1.17). Catalysed by cob(I)alamin adenosyltransferase: btuR (SMM_0147).
  Nicotinate D-ribonucleotide => Deamino-NAD+. ATP + Nicotinate D-ribonucleotide <=> Diphosphate + Deamino-NAD+ (R03005, EC 2.7.7.18). Catalysed by nicotinate-nucleotide adenylyltransferase: nadD (SMM_0512).
  Deamino-NAD+ => NAD+. ATP + Deamino-NAD+ + Ammonia <=> AMP + Diphosphate + NAD+ (R00189, EC 6.3.1.5). Catalysed by NAD+ synthase: nadE (SMM_0467).
  D-Fructose 6-phosphate => D-Mannose 6-phosphate. D-Mannose 6-phosphate <=> D-Fructose 6-phosphate (R00772, EC 5.3.1.8). Catalysed by mannose-6-phosphate isomerase: mpi (SMM_0069).
  Dihydropteroate => Dihydrofolate. ATP + Dihydropteroate + L-Glutamate <=> ADP + Orthophosphate + Dihydrofolate (R02237, EC 6.3.2.12, 6.3.2.17). Catalysed by dihydrofolate synthase / folylpolyglutamate synthase: folC (SMM_1010).
  Dihydrofolate <=> Tetrahydrofolate. Tetrahydrofolate + NAD+ <=> Dihydrofolate + NADH + H+ (R00936, EC 1.5.1.3). Catalysed by dihydrofolate reductase: SMM_0429.
  Dihydrofolate <=> Tetrahydrofolate. Tetrahydrofolate + NADP+ <=> Dihydrofolate + NADPH + H+ (R00939, EC 1.5.1.3). Catalysed by dihydrofolate reductase: SMM_0429.
  Thiamine => Thiamin diphosphate. ATP + Thiamine <=> AMP + Thiamin diphosphate (R00619, EC 2.7.6.2). Catalysed by thiamine pyrophosphokinase: tpk (SMM_0961).
  NAD+ => NADP+. ATP + NAD+ <=> ADP + NADP+ (R00104, EC 2.7.1.23). Catalysed by NAD+ kinase: SMM_0179.
  Dihydrofolate <=> Folate. Dihydrofolate + NAD+ <=> Folate + NADH + H+ (R02235, EC 1.5.1.3). Catalysed by dihydrofolate reductase: SMM_0429.
  Folate => Tetrahydrofolate. Tetrahydrofolate + 2 NAD+ <=> Folate + 2 NADH + 2 H+ (R00937, EC 1.5.1.3). Catalysed by dihydrofolate reductase: SMM_0429.
  Tetrahydrofolate <=> THF-L-glutamate. ATP + Tetrahydrofolate + L-Glutamate <=> ADP + Orthophosphate + THF-L-glutamate (R00942, EC 6.3.2.17). Catalysed by dihydrofolate synthase / folylpolyglutamate synthase: folC.
  Folate => Tetrahydrofolate. Tetrahydrofolate + 2 NADP+ <=> Folate + 2 NADPH + 2 H+ (R00940, EC 1.5.1.3). Catalysed by dihydrofolate reductase: SMM_0429.
  Dihydrofolate <=> Folate. Dihydrofolate + NADP+ <=> Folate + NADPH + H+ (R02236, EC 1.5.1.3). Catalysed by dihydrofolate reductase: SMM_0429.
  Thiamine => 5-(2-Hydroxyethyl)-4-methylthiazole + 4-Amino-5-hydroxymethyl-2-methylpyrimidine. Thiamine + H2O <=> 4-Amino-5-hydroxymethyl-2-methylpyrimidine + 5-(2-Hydroxyethyl)-4-methylthiazole + H+ (R02133, EC 3.5.99.2). Catalysed by thiaminase (transcriptional activator TenA): tenA (SMM_0102).
  Enzyme N6-(dihydrolipoyl)lysine <=> Enzyme N6-(lipoyl)lysine. Enzyme N6-(dihydrolipoyl)lysine + NAD+ <=> Enzyme N6-(lipoyl)lysine + NADH + H+ (R07618, EC 1.8.1.4). Catalysed by dihydrolipoyl dehydrogenase: lpdA (SMM_0328).
  L-Methionine => S-Adenosyl-L-methionine. Orthophosphate + Diphosphate + S-Adenosyl-L-methionine <=> ATP + L-Methionine + H2O (R00177, EC 2.5.1.6). Catalysed by S-adenosylmethionine synthetase: metK (SMM_0122).
  Nicotinamide => Nicotinate. Nicotinamide + H2O <=> Nicotinate + Ammonia (R01268, EC 3.5.1.19). Catalysed by nicotinamidase/pyrazinamidase: SMM_0197.
  Nicotinate => Nicotinate D-ribonucleotide. Nicotinate D-ribonucleotide + Diphosphate + ADP + Orthophosphate <=> Nicotinate + 5-Phospho-alpha-D-ribose 1-diphosphate + ATP + H2O + H+ (R01724, EC 6.3.4.21). Catalysed by nicotinate phosphoribosyltransferase: pncB (SMM_1050).
  Cob(I)alamin => Cobamide coenzyme. ATP + Cob(I)alamin <=> Triphosphate + Cobamide coenzyme (R01492, EC 2.5.1.17). Catalysed by cob(I)alamin adenosyltransferase: btuR.
  Octanoic acid => [Lipoyl-carrier protein E2]-N6-octanoyl-L-lysine. ATP + Octanoic acid + Lipoyl-carrier protein E2 <=> [Lipoyl-carrier protein E2]-N6-octanoyl-L-lysine + AMP + Diphosphate (R12429, EC 6.3.1.20). Catalysed by lipoate---protein ligase: lplA (SMM_0324).
  7,8-Dihydrobiopterin => Tetrahydrobiopterin. Tetrahydrobiopterin + NADP+ <=> 7,8-Dihydrobiopterin + NADPH + H+ (R11765, EC 1.5.1.3). Catalysed by dihydrofolate reductase: SMM_0429.
  THF-polyglutamate <=> THF-polyglutamate. ATP + THF-polyglutamate(n) + L-Glutamate <=> ADP + Orthophosphate + THF-polyglutamate(n+1) (R04241, EC 6.3.2.17). Catalysed by dihydrofolate synthase / folylpolyglutamate synthase: folC.

This pathway is Biosynthesis of cofactors - Spiroplasma mirum ATCC 29335.
KEGG pathway smir01240
Class: Pathway map

[Modules complete in this genome]
  C1-unit interconversion, prokaryotes (M00140)
  Coenzyme A biosynthesis, pantothenate => CoA (M00120)
